acIII-FNE-F8_SEED_model (celawson87/reverseEcology): Arginine and proline metabolism
Organism: an organism or community that the file does not name
25 reactions and 26 genes.
The model file names no subsystems; reactions are grouped by the subsystem or pathway that their identifiers have in BiGG, VMH, KEGG or MetaCyc, so a group may be only a fragment of its pathway.

- H+ + L-Arginine => CO2 + Agmatine in the cytosol_0. L-Arginine carboxy-lyase (EC 4.1.1.19), encoded by acIII-FNE-F8_CDS_3875.
- 2-Oxoglutarate + N-Acetylornithine <=> 2-Acetamido-5-oxopentanoate + L-Glutamate in the cytosol_0. N2-Acetyl-L-ornithine:2-oxoglutarate aminotransferase (EC 2.6.1.11), encoded by acIII-FNE-F8_CDS_2459.
- H+ + ATP + L-Glutamate <=> L-Glutamyl 5-phosphate + ADP in the cytosol_0. ATP:L-glutamate 5-phosphotransferase (EC 2.7.2.11), encoded by acIII-FNE-F8_CDS_4167.
- L-Glutamyl 5-phosphate + NADPH => L-Glutamate5-semialdehyde + NADP + Phosphate in the cytosol_0. L-Glutamate-5-semialdehyde:NADP+ 5-oxidoreductase (phosphorylationg) (EC 1.2.1.41), encoded by acIII-FNE-F8_CDS_4166.
- L-Glutamate5-semialdehyde + H2O + NAD => 2 H+ + NADH + L-Glutamate in the cytosol_0. L-Glutamate 5-semialdehyde:NAD+ oxidoreductase (EC 1.5.1.12), encoded by acIII-FNE-F8_CDS_3162.
- Ornithine + 2-Oxoglutarate <=> L-Glutamate5-semialdehyde + L-Glutamate in the cytosol_0. L-Ornithine:2-oxo-acid aminotransferase (EC 2.6.1.13), encoded by acIII-FNE-F8_CDS_3173.
- L-Glutamate + Acetyl-CoA => H+ + N-Acetyl-L-glutamate + CoA in the cytosol_0. Acetyl-CoA:L-glutamate N-acetyltransferase (EC 2.3.1.1), encoded by acIII-FNE-F8_CDS_2461 or acIII-FNE-F8_CDS_2881.
- L-Glutamate + N-Acetylornithine <=> Ornithine + N-Acetyl-L-glutamate in the cytosol_0. N2-Acetyl-L-ornithine:L-glutamate N-acetyltransferase (EC 2.3.1.35), encoded by acIII-FNE-F8_CDS_2461.
- Ornithine => H+ + NH3 + L-Proline in the cytosol_0. L-Ornithine ammonia-lyase(cyclizing) (EC 4.3.1.12), encoded by acIII-FNE-F8_CDS_4800.
- L-Proline + NAD <=> H+ + NADH + 1-Pyrroline-5-carboxylate in the cytosol_0. L-Proline:NAD+ 5-oxidoreductase (EC 1.5.1.2), encoded by acIII-FNE-F8_CDS_3315.
- FAD + L-Proline <=> FADH2 + 1-Pyrroline-5-carboxylate in the cytosol_0. Proline dehydrogenase (EC 1.5.99.8), encoded by acIII-FNE-F8_CDS_3162.
- NADP + L-Proline <=> H+ + 1-Pyrroline-5-carboxylate + NADPH in the cytosol_0. L-Proline:NADP+ 5-oxidoreductase (EC 1.5.1.2), encoded by acIII-FNE-F8_CDS_3315.
- Ornithine + Carbamoylphosphate => 2 H+ + Phosphate + Citrulline in the cytosol_0. Carbamoyl-phosphate:L-ornithine carbamoyltransferase (EC 2.1.3.3), encoded by acIII-FNE-F8_CDS_2458.
- H+ + ATP + N-Acetyl-L-glutamate <=> n-acetylglutamyl-phosphate + ADP in the cytosol_0. ATP:N-acetyl-L-glutamate 5-phosphotransferase (EC 2.7.2.8), encoded by acIII-FNE-F8_CDS_2460.
- n-acetylglutamyl-phosphate + NADPH => NADP + 2-Acetamido-5-oxopentanoate + Phosphate in the cytosol_0. N-Acetyl-L-glutamate-5-semialdehyde:NADP+ 5-oxidoreductase (EC 1.2.1.38), encoded by acIII-FNE-F8_CDS_2462.
- L-Glutamate5-semialdehyde => H+ + H2O + 1-Pyrroline-5-carboxylate in the cytosol_0. L-glutamate 5-semialdehyde dehydratase (spontaneous), encoded by unknown gene.
- D-Proline + O2 => 1-Pyrroline-2-carboxylate + H2O2 in the cytosol_0. D-Proline:oxygen oxidoreductase (deaminating) (EC 1.4.3.3), encoded by acIII-FNE-F8_CDS_4790.
- H2O + 4-Guanidinobutanamide => 4-Guanidinobutanoate + NH3 in the cytosol_0. 4-Guanidinobutanamide amidohydrolase (EC 3.5.1.4), encoded by acIII-FNE-F8_CDS_4271.
- 2,5-Dioxopentanoate + NH3 => H+ + 1-Pyrroline-4-hydroxy-2-carboxylate + H2O in the cytosol_0. 1-Pyrroline-4-hydroxy-2-carboxylate aminohydrolase (decyclizing) (EC 3.5.4.22), encoded by acIII-FNE-F8_CDS_4787.
- 4-Aminobutanal + NADP + H2O => 2 H+ + GABA + NADPH in the cytosol_0. 4-Aminobutyraldehyde:NAD+ oxidoreductase (EC 1.2.1.3), encoded by acIII-FNE-F8_CDS_3902 or acIII-FNE-F8_CDS_4757 or acIII-FNE-F8_CDS_3945 or acIII-FNE-F8_CDS_3484 or acIII-FNE-F8_CDS_3670 or acIII-FNE-F8_CDS_4745 or acIII-FNE-F8_CDS_3944.
- H2O + L-Arginine => Urea + Ornithine in the cytosol_0. L-Arginine amidinohydrolase (EC 3.5.3.1), encoded by acIII-FNE-F8_CDS_4028.
- trans-4-Hydroxy-L-proline <=> cis-4-Hydroxy-D-proline in the cytosol_0. trans-4-Hydroxy-L-proline 2-epimerase (EC 5.1.1.8), encoded by acIII-FNE-F8_CDS_4786.
- cis-4-Hydroxy-D-proline + O2 => 1-Pyrroline-4-hydroxy-2-carboxylate + H2O2 in the cytosol_0. cis-4-Hydroxy-D-proline:oxygen oxidoreductase (deaminating) (EC 1.4.3.3), encoded by acIII-FNE-F8_CDS_4790.
- 4-Aminobutanal + H2O + NAD => 2 H+ + NADH + GABA in the cytosol_0. 4-aminobutanal:NAD+ 1-oxidoreductase (EC 1.2.1.3), encoded by acIII-FNE-F8_CDS_2585 or (acIII-FNE-F8_CDS_3902 or acIII-FNE-F8_CDS_4757 or acIII-FNE-F8_CDS_3945 or acIII-FNE-F8_CDS_3484 or acIII-FNE-F8_CDS_3670 or acIII-FNE-F8_CDS_4745 or acIII-FNE-F8_CDS_3944).
- FAD + trans-4-Hydroxy-L-proline <=> 3-Hydroxy-L-1-pyrroline-5-carboxylate + FADH2 in the cytosol_0. trans-4-Hydroxy-L-proline:NAD+ oxidoreductase (EC 1.5.99.8), encoded by acIII-FNE-F8_CDS_3162.

Genes: acIII-FNE-F8_CDS_3875, acIII-FNE-F8_CDS_3315, acIII-FNE-F8_CDS_2459, acIII-FNE-F8_CDS_3162, acIII-FNE-F8_CDS_4790, acIII-FNE-F8_CDS_4271, acIII-FNE-F8_CDS_4787, acIII-FNE-F8_CDS_4166, acIII-FNE-F8_CDS_4800, acIII-FNE-F8_CDS_4167, acIII-FNE-F8_CDS_3173, acIII-FNE-F8_CDS_3902, acIII-FNE-F8_CDS_4757, acIII-FNE-F8_CDS_3945, acIII-FNE-F8_CDS_3484, acIII-FNE-F8_CDS_3670, acIII-FNE-F8_CDS_4745, acIII-FNE-F8_CDS_3944, acIII-FNE-F8_CDS_2461, acIII-FNE-F8_CDS_2881, acIII-FNE-F8_CDS_4028, acIII-FNE-F8_CDS_2462, acIII-FNE-F8_CDS_4786, acIII-FNE-F8_CDS_2585, acIII-FNE-F8_CDS_2458, acIII-FNE-F8_CDS_2460